Path2Models BMID000000142057: Terpenoid backbone biosynthesis
Organism: Propionibacterium acnes 6609
17 reactions and 12 genes.
The model assigns no subsystems; reactions are grouped by the KEGG pathway of their KEGG reaction, so a group may be only a fragment of its pathway. Arrows are two-way because the pipeline did not curate directions.

1. 1-Deoxy-D-xylulose-5-phosphate pyruvate-lyase (carboxylating) (MNXR1819_i), EC 2.2.1.7
   H(+) + pyruvate + D-glyceraldehyde 3-phosphate <-> CO(2) + 1-deoxy-D-xylulose 5-phosphate(2-)  (intracellular)
   Genes: TIB1ST10_05450
   KEGG R05636

2. 1-Deoxy-D-xylulose-5-phosphate isomeroreductase (MNXR1818_i), EC 1.1.1.267
   H(+) + NADPH + 1-deoxy-D-xylulose 5-phosphate(2-) <-> 2-C-methyl-D-erythritol 4-phosphate(2-) + NADP(+)  (intracellular)
   Genes: TIB1ST10_07765
   KEGG R05688

3. CTP: 2-C-Methyl-D-erythritol 4-phosphate cytidylyltransferase (MNXR3483_i), EC 2.7.7.60
   H(+) + diphosphate(3-) + 4-CDP-2-C-methyl-D-erythritol(2-) <-> H(+) + 2-C-methyl-D-erythritol 4-phosphate(2-) + CTP(3-)  (intracellular)
   Genes: TIB1ST10_01810
   KEGG R05633

4. dimethyallyl diphosphate:NADP+ oxidoreductase (MNXR57608_i), EC 1.17.1.2
   Dimethylallyl diphosphate + H2O + NADP(+) <-> H(+) + NADPH + 1-hydroxy-2-methyl-2-(E)-butenyl 4-diphosphate  (intracellular)
   Genes: TIB1ST10_02955
   KEGG R07219

5. (E)-4-hydroxy-3-methylbut-2-en-1-yl-diphosphate:oxidized ferredoxin oxidoreductase (hydrating) (MNXR57061_i), EC 1.17.7.1
   H(+) + 2-C-methyl-D-erythritol 2,4-cyclic diphosphate(2-) + 2 reduced ferredoxin <-> 2 oxidized ferredoxin + H2O + 1-hydroxy-2-methyl-2-(E)-butenyl 4-diphosphate  (intracellular)
   Genes: TIB1ST10_07745
   KEGG R08689

6. R08210 (MNXR55241_i), EC 1.17.1.2
   Dimethylallyl diphosphate + H2O + NAD(+) <-> H(+) + NADH(2-) + 1-hydroxy-2-methyl-2-(E)-butenyl 4-diphosphate  (intracellular)
   Genes: TIB1ST10_02955
   KEGG R08210

7. isopentenyl-diphosphate:NAD(P)+ oxidoreductase (MNXR57060_i), EC 1.17.1.2
   H2O + NADP(+) + Isopentenyl diphosphate <-> H(+) + NADPH + 1-hydroxy-2-methyl-2-(E)-butenyl 4-diphosphate  (intracellular)
   Genes: TIB1ST10_02955
   KEGG R05884

8. isopentenyl-diphosphate:NAD+ oxidoreductase (MNXR55660_i), EC 1.17.1.2
   H2O + NAD(+) + Isopentenyl diphosphate <-> H(+) + NADH(2-) + 1-hydroxy-2-methyl-2-(E)-butenyl 4-diphosphate  (intracellular)
   Genes: TIB1ST10_02955
   KEGG R08209

9. ATP:4-(Cytidine 5'-diphospho)-2-C-methyl-D-erythritol 2-phosphotransferase (MNXR1102_i), EC 2.7.1.148
   H(+) + 4-CDP-2-C-methyl-D-erythritol 2-phosphate + ADP <-> 4-CDP-2-C-methyl-D-erythritol(2-) + ATP  (intracellular)
   Genes: TIB1ST10_02715
   KEGG R05634

10. 2-Phospho-4-(cytidine 5'-diphospho)-2-C-methyl-D-erythritol CMP-lyase (cyclizing) (MNXR3474_i), EC 4.6.1.12
   4-CDP-2-C-methyl-D-erythritol 2-phosphate <-> 2-C-methyl-D-erythritol 2,4-cyclic diphosphate(2-) + CMP  (intracellular)
   Genes: TIB1ST10_01815
   KEGG R05637

11. Isopentenyl-diphosphate delta3-delta2-isomerase (MNXR55657_i), EC 5.3.3.2
   Dimethylallyl diphosphate <-> Isopentenyl diphosphate  (intracellular)
   Genes: TIB1ST10_10740
   KEGG R01123

12. GPPSYN-RXN (MNXR55238_i), EC 2.5.1.1, 2.5.1.10, 2.5.1.29
   Dimethylallyl diphosphate + Isopentenyl diphosphate <-> Geranyl diphosphate + diphosphate(3-)  (intracellular)
   Genes: TIB1ST10_03780
   KEGG R01658

13. Z-farnesyl diphosphate synthase (MNXR57259_i), EC 2.5.1.68
   3 H(+) + Geranyl diphosphate + Isopentenyl diphosphate <-> diphosphate(3-) + (2Z,6E)-Farnesyl diphosphate  (intracellular)
   Genes: TIB1ST10_02920
   KEGG R08528

14. Geranyl-diphosphate:isopentenyl-diphosphate geranyltrans-transferase (MNXR55607_i), EC 2.5.1.1, 2.5.1.10, 2.5.1.29
   Geranyl diphosphate + Isopentenyl diphosphate <-> diphosphate(3-) + Farnesyl diphosphate  (intracellular)
   Genes: TIB1ST10_03780
   KEGG R02003

15. (2E,6E)-farnesyl-diphosphate:isopentenyl-diphosphate cistransferase (adding 8 isopentenyl units) (MNXR55990_i), EC 2.5.1.31
   Farnesyl diphosphate + 8 Isopentenyl diphosphate <-> 8 diphosphate(3-) + Undecaprenyl diphosphate  (intracellular)
   Genes: TIB1ST10_04850
   KEGG R06447

16. trans,trans-Farnesyl-diphosphate:isopentenyl-diphosphate farnesyltranstransferase (MNXR55435_i), EC 2.5.1.29
   Farnesyl diphosphate + Isopentenyl diphosphate <-> diphosphate(3-) + Geranylgeranyl diphosphate  (intracellular)
   Genes: TIB1ST10_03780
   KEGG R02061

17. (2E,6E)-farnesyl-diphosphate:isopentenyl-diphosphate farnesyltranstransferase (adding 4 isopentenyl units) (MNXR57009_i), EC 2.5.1.30
   Farnesyl diphosphate + 4 Isopentenyl diphosphate <-> 4 diphosphate(3-) + all-trans-Heptaprenyl diphosphate  (intracellular)
   Genes: TIB1ST10_09800
   KEGG R09247

Genes: TIB1ST10_05450, TIB1ST10_07765, TIB1ST10_01810, TIB1ST10_02715, TIB1ST10_01815, TIB1ST10_07745, TIB1ST10_02955, TIB1ST10_10740, TIB1ST10_03780, TIB1ST10_02920, TIB1ST10_04850, TIB1ST10_09800